One subsystem of AGORA 1.03 Clostridium sp. SS2/1, a genome-scale metabolic model of Clostridium sp. SS2/1: 8 reactions and 14 genes.

1. 4-amino-5-hydroxymethyl-2-methylpyrimidine synthetase
   5-amino-1-(5-phospho-D-ribosyl)imidazole + H2O => 4-Amino-5-hydroxymethyl-2-methylpyrimidine + glycolaldehyde + 0.5 O2 + phosphate  (cytosol)
   Genes: 411484.7.peg.2504

2. hydroxymethylpyrimidine kinase (ATP), EC 2.7.1.49
   4-Amino-5-hydroxymethyl-2-methylpyrimidine + ATP => 4-Amino-2-methyl-5-phosphomethylpyrimidine + ADP + H+  (cytosol)
   Genes: 411484.7.peg.387

3. phosphomethylpyrimidine kinase, EC 2.7.4.7
   4-Amino-2-methyl-5-phosphomethylpyrimidine + ATP => 2-Methyl-4-amino-5-hydroxymethylpyrimidine diphosphate + ADP  (cytosol)
   Genes: 411484.7.peg.387

4. thiamine-phosphate diphosphorylase, EC 2.5.1.3
   2-Methyl-4-amino-5-hydroxymethylpyrimidine diphosphate + 4-Methyl-5-(2-phosphoethyl)-thiazole + H+ => Diphosphate + Thiamin monophosphate  (cytosol)
   Genes: 411484.7.peg.588 or 411484.7.peg.735

5. 4-amino-2-methyl-5-phosphomethylpyrimidine synthetase
   5-amino-1-(5-phospho-D-ribosyl)imidazole + H2O + NAD+ => 4-Amino-2-methyl-5-phosphomethylpyrimidine + 2 Formate + 3 H+ + NADH  (cytosol)
   Genes: 411484.7.peg.2504

6. hydroxyethylthiazole kinase, EC 2.7.1.50
   4-Methyl-5-(2-hydroxyethyl)-thiazole + ATP => 4-Methyl-5-(2-phosphoethyl)-thiazole + ADP + H+  (cytosol)
   Genes: 411484.7.peg.589

7. thiazole phosphate synthesis
   ATP + L-cysteine + 1-deoxy-D-xylulose 5-phosphate + L-tyrosine => 4-Hydroxy-benzyl alcohol + 4-Methyl-5-(2-phosphoethyl)-thiazole + L-alanine + AMP + CO2 + H2O + H+ + Diphosphate  (cytosol)
   Genes: (411484.7.peg.1172 and 411484.7.peg.1295 and 411484.7.peg.1296 and 411484.7.peg.1297 and 411484.7.peg.552) or (411484.7.peg.1172 and 411484.7.peg.1295 and 411484.7.peg.1296 and 411484.7.peg.1297 and 411484.7.peg.683) or (411484.7.peg.1172 and 411484.7.peg.1295 and 411484.7.peg.1296 and 411484.7.peg.1297 and 411484.7.peg.706) or (411484.7.peg.1172 and 411484.7.peg.1296 and 411484.7.peg.1297 and 411484.7.peg.2490 and 411484.7.peg.552) or (411484.7.peg.1172 and 411484.7.peg.1296 and 411484.7.peg.1297 and 411484.7.peg.2490 and 411484.7.peg.683) or (411484.7.peg.1172 and 411484.7.peg.1296 and 411484.7.peg.1297 and 411484.7.peg.2490 and 411484.7.peg.706)

8. Thiamin Pyrophosphokinase (Ec 2.7.6.2)
   ATP + Thiamin => AMP + H+ + Thiamine diphosphate  (cytosol)
   Genes: 411484.7.peg.2828

Subsystem: Thiamine metabolism